Pyrimidine metabolism in an organism or community that the file does not name
Subsystem of 1496.2747.PATRIC.KEGGprot.bhi (csbl/cdifficile_diet_interactions), a genome-scale metabolic model of an organism or community that the file does not name. It holds 62 reactions and 55 genes.
The model file names no subsystems; reactions are grouped by the subsystem or pathway that their identifiers have in BiGG, VMH, KEGG or MetaCyc, so a group may be only a fragment of its pathway.
Identifiers like tco:Theco_1499 are KEGG genes, often of other species, which seem to stand in for this genome's matching genes.

1. 5'-Nucleotidase (Dcmp) (rxn29952_c), EC 3.1.3.-, 3.1.3.5
   dCMP + H2O → Deoxycytidine + Phosphate  (cytosol)
   Genes: tco:Theco_1499 or cdf:CD630_25370 or caqu:CAQU_08040 or cck:Ccar_23420

2. Deoxycytidine aminohydrolase (rxn01800_c), EC 3.5.4.14, 3.5.4.5
   H2O + H+ + Deoxycytidine ⇌ NH3 + Deoxyuridine  (cytosol)
   Genes: cdf:CD630_24380

3. deoxyuridine:orthophosphate 2-deoxy-D-ribosyltransferase (rxn01799_c), EC 2.4.2.1, 2.4.2.23, 2.4.2.3
   Phosphate + Deoxyuridine ⇌ Uracil + deoxyribose-1-phosphate  (cytosol)
   Genes: pdc:CDIF630_01374 or ols:Olsu_1422 or cdf:CD630_12240

4. Uridine:Phosphate Alpha-D-Ribosyltransferase (rxn01366_c), EC 2.4.2.2, 2.4.2.3
   Phosphate + Uridine ⇌ Ribose 1-phosphate + Uracil  (cytosol)
   Genes: pdc:CDIF630_01374 or cdf:CD630_16600

5. UMP diphosphorylase (rxn29942_c), EC 2.4.2.9
   Uracil + PRPP → PPi + H+ + UMP  (cytosol)
   Genes: cdf:CD630_34790 or cdf:CD630_25950

6. Rxnqt-4150 (rxn31059_c), EC 3.1.3.5
   UMP + H2O → Uridine + Phosphate  (cytosol)
   Genes: tco:Theco_1499 or cdf:CD630_25370 or caqu:CAQU_08040 or cck:Ccar_23420

7. ITP:uridine 5'-phosphotransferase (rxn00715_c), EC 2.7.1.48
   ITP + Uridine ⇌ H+ + IDP + UMP  (cytosol)
   Genes: ial:IALB_0134 or cdf:CD630_05570

8. ITP:cytidine 5'-phosphotransferase (rxn00707_c), EC 2.7.1.48
   ITP + Cytidine ⇌ CMP + H+ + IDP  (cytosol)
   Genes: ial:IALB_0134 or cdf:CD630_05570

9. Ump Kinase (rxn32095_c), EC 2.7.4.14, 2.7.4.22, 2.7.4.4
   ATP + H+ + UMP ⇌ ADP + UDP  (cytosol)
   Genes: cdf:CD630_21380 or cdf:CD630_18160 or anr:Ana3638_08375

10. dUTP:uridine 5'-phosphotransferase (rxn01679_c), EC 2.7.1.48
   Uridine + dUTP ⇌ dUDP + H+ + UMP  (cytosol)
   Genes: ial:IALB_0134 or cdf:CD630_05570

11. dGTP:uridine 5'-phosphotransferase (rxn01370_c), EC 2.7.1.48
   dGTP + Uridine ⇌ H+ + UMP + dGDP  (cytosol)
   Genes: ial:IALB_0134 or cdf:CD630_05570

12. GTP:uridine 5'-phosphotransferase (rxn38833_c), EC 2.7.1.48
   GTP + Uridine ⇌ GDP + H+ + UMP  (cytosol)
   Genes: ial:IALB_0134 or cdf:CD630_05570

13. UTP:uridine 5'-phosphotransferase (rxn00712_c), EC 2.7.1.48
   UTP + Uridine ⇌ UDP + H+ + UMP  (cytosol)
   Genes: ial:IALB_0134 or cdf:CD630_05570

14. dCTP:uridine 5'-phosphotransferase (rxn01674_c), EC 2.7.1.48
   Uridine + dCTP ⇌ H+ + UMP + dCDP  (cytosol)
   Genes: ial:IALB_0134 or cdf:CD630_05570

15. dTTP:uridine 5'-phosphotransferase (rxn01516_c), EC 2.7.1.48
   Uridine + TTP ⇌ H+ + UMP + dTDP  (cytosol)
   Genes: ial:IALB_0134 or cdf:CD630_05570

16. ATP:uridine 5'-phosphotransferase (rxn38831_c), EC 2.7.1.48
   ATP + Uridine ⇌ ADP + H+ + UMP  (cytosol)
   Genes: ial:IALB_0134 or cdf:CD630_05570

17. dATP:uridine 5'-phosphotransferase (rxn01129_c), EC 2.7.1.48
   dATP + Uridine ⇌ H+ + UMP + dADP  (cytosol)
   Genes: ial:IALB_0134 or cdf:CD630_05570

18. dATP:cytidine 5'-phosphotransferase (rxn01128_c), EC 2.7.1.48
   dATP + Cytidine ⇌ CMP + H+ + dADP  (cytosol)
   Genes: ial:IALB_0134 or cdf:CD630_05570

19. dTTP:cytidine 5'-phosphotransferase (rxn01515_c), EC 2.7.1.48
   TTP + Cytidine ⇌ dTDP + CMP + H+  (cytosol)
   Genes: ial:IALB_0134 or cdf:CD630_05570

20. Thymidylate Kinase (rxn33672_c), EC 2.7.4.12, 2.7.4.13, 2.7.4.9
   ATP + H+ + dTMP ⇌ ADP + dTDP  (cytosol)
   Genes: cdf:CD630_35500

21. Cytidylate Kinase (rxn28376_c), EC 2.7.4.14, 2.7.4.25
   ATP + H+ + dCMP ⇌ dCDP + ADP  (cytosol)
   Genes: cdf:CD630_18160 or anr:Ana3638_08375

22. dCTP:cytidine 5'-phosphotransferase (rxn01705_c), EC 2.7.1.48
   dCTP + Cytidine ⇌ CMP + H+ + dCDP  (cytosol)
   Genes: ial:IALB_0134 or cdf:CD630_05570

23. 2'-Deoxycytidine diphosphate:oxidized-thioredoxin 2'-oxidoreductase (rxn06076_c), EC 1.17.4.1
   H2O + dCDP + trdox ⇌ CDP + trdrd  (cytosol)

24. Cytidylate Kinase (rxn27766_c), EC 2.7.4.14, 2.7.4.25
   ATP + CMP + H+ ⇌ ADP + CDP  (cytosol)
   Genes: cdf:CD630_18160 or anr:Ana3638_08375

25. Thioredoxin Reductase (Nadph) (rxn32758_c), EC 1.6.4.5, 1.8.1.9
   NADPH + H+ + trdox ⇌ NADP + trdrd  (cytosol)
   Genes: chy:CHY_0560 or pdc:CDIF630_01876 or mcht:MCHIJ_41150 or cdf:CD630_23560 or mkr:MKOR_10210 or cdf:CD630_21170

26. 2'-Deoxyuridine 5'-Diphosphate:Oxidized-Thioredoxin 2'-Oxidoreductase (rxn06075_c), EC 1.17.4.1
   H2O + dUDP + trdox ⇌ UDP + trdrd  (cytosol)

27. dGTP:cytidine 5'-phosphotransferase (rxn01510_c), EC 2.7.1.48
   dGTP + Cytidine ⇌ CMP + H+ + dGDP  (cytosol)
   Genes: ial:IALB_0134 or cdf:CD630_05570

28. dUTP:cytidine 5'-phosphotransferase (rxn01706_c), EC 2.7.1.48
   dUTP + Cytidine ⇌ CMP + H+ + dUDP  (cytosol)
   Genes: ial:IALB_0134 or cdf:CD630_05570

29. Cytidine Deaminase (rxn33463_c), EC 3.5.4.5
   H2O + H+ + Cytidine ⇌ NH3 + Uridine  (cytosol)
   Genes: cdf:CD630_24380

30. Cytidine:orthophosphate alpha-D-ribosyltransferase (rxn01648_c), EC 2.4.2.2
   Cytosine + Ribose 1-phosphate → Phosphate + Cytidine  (cytosol)
   Genes: pdc:CDIF630_01374 or cdf:CD630_16600

31. UTP:cytidine 5'-phosphotransferase (rxn00368_c), EC 2.7.1.48
   UTP + Cytidine ⇌ UDP + CMP + H+  (cytosol)
   Genes: ial:IALB_0134 or cdf:CD630_05570

32. ATP:cytidine 5'-phosphotransferase (rxn00365_c), EC 2.7.1.-, 2.7.1.213, 2.7.1.48
   ATP + Cytidine ⇌ ADP + CMP + H+  (cytosol)
   Genes: ial:IALB_0134 or cdf:CD630_05570

33. GTP:cytidine 5'-phosphotransferase (rxn00369_c), EC 2.7.1.-, 2.7.1.48
   GTP + Cytidine ⇌ GDP + CMP + H+  (cytosol)
   Genes: ial:IALB_0134 or cdf:CD630_05570

34. Thymidine:Phosphate Deoxy-Alpha-D-Ribosyltransferase (rxn01146_c), EC 2.4.2.2, 2.4.2.4
   Phosphate + Thymidine ⇌ deoxyribose-1-phosphate + Thymine  (cytosol)
   Genes: pdc:CDIF630_01374 or cdf:CD630_16600

35. 5-Methylcytosine aminohydrolase (rxn01025_c), EC 3.5.4.1
   5-Methylcytosine + H2O + H+ ⇌ Thymine + NH3  (cytosol)
   Genes: loki:Lokiarch_40350

36. Cytidine-5'-Monophosphate Phosphohydrolase (rxn32982_c), EC 3.1.3.5, 3.1.3.91
   CMP + H2O → Cytidine + Phosphate  (cytosol)
   Genes: tco:Theco_1499 or cdf:CD630_25370 or caqu:CAQU_08040 or cck:Ccar_23420

37. Dihydroorotase (rxn35449_c), EC 3.5.2.3
   N-Carbamoyl-L-aspartate + H+ ⇌ S-Dihydroorotate + H2O  (cytosol)
   Genes: cdf:CD630_15260 or cdf:CD630_36430 or ful:C4N20_09200

38. (S)-Dihydroorotate:Nad+ Oxidoreductase (rxn01361_c), EC 1.3.1.14, 1.3.3.2
   NAD + S-Dihydroorotate ⇌ Orotate + NADH + H+  (cytosol)
   Genes: roc:HF520_15120 or tsu:Tresu_2513 or abi:Aboo_0832 or cdf:CD630_01860

39. OPRT (rxn38243_c), EC 2.4.2.10
   PPi + H+ + Orotidylic acid ⇌ PRPP + Orotate  (cytosol)
   Genes: cdf:CD630_01870

40. Dihydroorotate Dehydrogenase (Ambiguous) (rxn38082_c), EC 1.3.3.1, 1.3.98.1
   O2 + S-Dihydroorotate → H2O2 + Orotate  (cytosol)
   Genes: cdf:CD630_20770

41. Dcmp Aminohydrolase (rxn31917_c), EC 3.5.4.12
   H2O + H+ + dCMP ⇌ NH3 + dUMP  (cytosol)
   Genes: cdf:CD630_18990 or cdf:CD630_34770

42. 5'-Nucleotidase (Dump) (rxn29956_c), EC 3.1.3.5
   dUMP + H2O → Deoxyuridine + Phosphate  (cytosol)
   Genes: tco:Theco_1499 or cdf:CD630_25370 or caqu:CAQU_08040 or cck:Ccar_23420

43. 5,10-Methylenetetrahydrofolate,Nadph:Dump C-Methyltransferase (rxn04464_c), EC 2.1.1.148
   5-10-Methylenetetrahydrofolate + FADH2 + dUMP ⇌ FAD + Tetrahydrofolate + dTMP  (cytosol)
   Genes: cdf:CD630_00540

44. 5'-nucleotidase (dTMP) (rxn29955_c), EC 3.1.3.35, 3.1.3.5
   dTMP + H2O → Thymidine + Phosphate  (cytosol)
   Genes: tco:Theco_1499 or cdf:CD630_25370 or caqu:CAQU_08040 or cck:Ccar_23420

45. Cytosine aminohydrolase (rxn00717_c), EC 3.5.4.1
   Cytosine + H2O + H+ → Uracil + NH3  (cytosol)
   Genes: loki:Lokiarch_40350

46. CARBPSYN-RXN (rxn38060_c), EC 6.3.5.5
   H2O + 2 ATP + L-Glutamine + H2CO3 → Carbamoylphosphate + 2 ADP + Phosphate + L-Glutamate + 2 H+  (cytosol)
   Genes: cdf:CD630_35880 or cdf:CD630_35900 or cdf:CD630_35890 or cdf:CD630_35910 or haxi:HAALTHF_04080n

47. 3-Hydroxypropionate:Nadp+ Oxidoreductase (rxn16149_c), EC 1.1.1.-, 1.1.1.298
   Hydracrylic acid + NADP ⇌ 3-Oxopropanoate + NADPH + H+  (cytosol)
   Genes: ccun:CCUN_0826

48. Dutp Pyrophosphatase (rxn32257_c), EC 3.6.1.19, 3.6.1.23
   dUTP + H2O → PPi + 2 H+ + dUMP  (cytosol)
   Genes: cdf:CD630_24030 or fat:DVK85_12320 or cst:CLOST_0588 or ntr:B0W44_04475

49. Dihydropyrimidinase (rxn31924_c), EC 3.5.2.2
   Hydrouracil + H2O ⇌ 3-Ureidopropanoate + H+  (cytosol)
   Genes: cdf:CD630_20830 or cdf:CD630_31780

50. Beta-ureidopropionase (rxn33392_c), EC 3.5.1.6
   H2O + 2 H+ + 3-Ureidopropanoate → CO2 + NH3 + beta-Alanine  (cytosol)
   Genes: rge:RGE_10000

51. 5,6-Dihydrothymine amidohydrolase (rxn02190_c), EC 3.5.2.2
   Dihydrothymine + H2O ⇌ 3-Ureidoisobutyrate + H+  (cytosol)
   Genes: cdf:CD630_20830 or cdf:CD630_31780

52. 3-Ureidoisobutyrate amidohydrolase (rxn15490_c), EC 3.5.1.6
   H2O + 2 H+ + 3-Ureidoisobutyrate → L-3-Amino-isobutyrate + CO2 + NH3  (cytosol)
   Genes: rge:RGE_10000

53. 2',3'-Cyclic UMP 3'-nucleotidohydrolase (rxn19341_c), EC 3.1.4.16
   2',3'-Cyclic UMP + H2O ⇌ 3'-UMP + H+  (cytosol)
   Genes: psor:RSJ16_04585 or cck:Ccar_23420 or psor:RSJ16_04590

54. 3'-nucleotidase (3'-UMP) (rxn17767_c), EC 3.1.3.6
   H2O + 3'-UMP → Phosphate + Uridine  (cytosol)
   Genes: psor:RSJ16_04585 or cck:Ccar_23420 or psor:RSJ16_04590

55. 2',3'-Cyclic CMP 3'-nucleotidohydrolase (rxn19340_c), EC 3.1.4.16
   2',3'-Cyclic CMP + H2O ⇌ 3'-CMP + H+  (cytosol)
   Genes: psor:RSJ16_04585 or cck:Ccar_23420 or psor:RSJ16_04590

56. 3'-nucleotidase (3'-cMP) (rxn17766_c), EC 3.1.3.6
   H2O + 3'-CMP → Phosphate + Cytidine  (cytosol)
   Genes: psor:RSJ16_04585 or cck:Ccar_23420 or psor:RSJ16_04590

57. P1,P4-Bis(5'-Uridyl)-Tetraphosphate Uridylohydrolase (rxn00714_c), EC 3.6.1.17
   UppppU + H2O → UTP + H+ + UMP  (cytosol)
   Genes: tth:TT_C1859

58. CTP synthase (rxn33242_c), EC 6.3.4.2
   H2O + ATP + L-Glutamine + UTP → ADP + Phosphate + L-Glutamate + CTP + 2 H+  (cytosol)
   Genes: hhm:BN341_18130

59. Utp:Ammonia Ligase (Adp-Forming) (rxn32058_c), EC 6.3.4.2
   ATP + NH3 + UTP → ADP + Phosphate + CTP + 2 H+  (cytosol)
   Genes: hhm:BN341_18130

60. (Z)-3-ureidoacrylate-peracid amidohydrolase (rxn16794_c), EC 3.5.1.-, 3.5.1.110
   (2Z)-3-(carbamoylamino)prop-2-eneperoxoic acid + H2O ⇌ (2Z)-3-aminoprop-2-eneperoxoic acid + H+ + Carbamate  (cytosol)
   Genes: smd:Smed_3660

61. Ureidoacrylate Amidohydrolase (rxn16826_c), EC 3.5.1.110
   (2Z)-3-(carbamoylamino)prop-2-enoate + H2O → (2Z)-3-aminoprop-2-enoate + H+ + Carbamate  (cytosol)
   Genes: smd:Smed_3660

62. ODCase (rxn38244_c), EC 4.1.1.23
   Orotidylic acid + H+ → CO2 + UMP  (cytosol)
   Genes: cdf:CD630_35920

Genes: tco:Theco_1499, cdf:CD630_25370, caqu:CAQU_08040, cck:Ccar_23420, cdf:CD630_15260, cdf:CD630_36430, ful:C4N20_09200, cdf:CD630_00540, chy:CHY_0560, pdc:CDIF630_01876, mcht:MCHIJ_41150, cdf:CD630_23560, mkr:MKOR_10210, cdf:CD630_21170, cdf:CD630_18990, cdf:CD630_34770, loki:Lokiarch_40350, pdc:CDIF630_01374, cdf:CD630_16600, ols:Olsu_1422, cdf:CD630_12240, cdf:CD630_35880, cdf:CD630_35900, cdf:CD630_35890, cdf:CD630_35910, haxi:HAALTHF_04080n, cdf:CD630_21380, cdf:CD630_18160, anr:Ana3638_08375, ccun:CCUN_0826, cdf:CD630_34790, cdf:CD630_25950, cdf:CD630_24030, fat:DVK85_12320, cst:CLOST_0588, ntr:B0W44_04475, ial:IALB_0134, cdf:CD630_05570, cdf:CD630_24380, cdf:CD630_20830, cdf:CD630_31780, roc:HF520_15120, tsu:Tresu_2513, abi:Aboo_0832, cdf:CD630_01860, hhm:BN341_18130, psor:RSJ16_04585, psor:RSJ16_04590, tth:TT_C1859, smd:Smed_3660, cdf:CD630_35500, cdf:CD630_35920, rge:RGE_10000, cdf:CD630_20770, cdf:CD630_01870